biotin-carboxyl carrier protein assembly in an organism or community that the file does not name
Subsystem of filtered-Reactions.tbl (DriesClose/Validation-PaRMMoSaHN), a genome-scale metabolic model of an organism or community that the file does not name. It holds 6 reactions and 5 genes.

1. Acetyl-CoA carbon-dioxide ligase, EC 2.1.3.15
   Acetyl-CoA + carboxybiotin -> Malonyl-CoA + BIOT  (cytosol)
   Genes: BCPNCO_18215

2. Biotin:CoA ligase (AMP-forming), EC 6.3.4.15
   ATP + BIOT -> PPi + Biotinyl-5-AMP  (cytosol)
   Genes: BCPNCO_01195 or BCPNCO_03185

3. Biotinyl-5'-AMP:apo-[carboxylase] ligase (AMP-forming), EC 6.3.4.15
   Biotinyl-5-AMP + Apo-[carboxylase] -> H+ + AMP + Holo-[carboxylase]  (cytosol)
   Genes: BCPNCO_01195 or BCPNCO_03185

4. biotin-carboxyl-carrier-protein:carbon-dioxide ligase (ADP-forming), EC 6.3.4.14
   ATP + H2CO3 + Holo-[carboxylase] -> Phosphate + H+ + ADP + Carboxybiotin-carboxyl-carrier protein  (cytosol)
   Genes: BCPNCO_13535 or BCPNCO_18220

5. Acetyl-CoA:carbon-dioxide ligase (ADP-forming), EC 2.1.3.15
   Acetyl-CoA + Carboxybiotin-carboxyl-carrier protein -> Malonyl-CoA + Holo-[carboxylase]  (cytosol)
   Genes: BCPNCO_18215

6. Biotin:apo-[acetyl-CoA:carbondioxide ligase (ADP-forming)] ligase (AMP-forming), EC 6.3.4.15
   ATP + BIOT + Apo-[acetyl-CoA carboxylase] -> PPi + H+ + AMP + Holo-[acetyl-CoA carboxylase]  (cytosol)
   Genes: BCPNCO_01195 or BCPNCO_03185

Genes: BCPNCO_01195, BCPNCO_03185, BCPNCO_18215, BCPNCO_13535, BCPNCO_18220